One subsystem of BPE_RA5 (Devlin-Moyer/macaw), a genome-scale metabolic model of an organism or community that the file does not name: 6 reactions and 11 genes.

- NADH + H+ + Cyclohexanone <=> NAD+ + Cyclohexanol in the system. cyclohexanol:NAD+ oxidoreductase (EC 1.1.1.163, 1.1.1.245), encoded by BP1923.
- H2O + epsilon-Caprolactone <=> 6-Hydroxyhexanoic acid in the system. epsilon-Caprolactone lactonohydrolase (EC 3.1.1.17, 3.1.1.83), encoded by BP0144 or BP2097 or BP0285.
- H2O + NADP+ + Adipate semialdehyde <=> NADPH + H+ + Adipate in the system. 6-oxohexanoate:NADP+ oxidoreductase (EC 1.2.1.4, 1.2.1.63), encoded by BP3624.
- FAD + Adipyl-CoA <=> FADH2 + 5-Carboxy-2-pentenoyl-CoA in the system. dicarboxylate acyl-coa dehydrogenase (c6:0) (EC 1.3.99.-), encoded by BP1445 or BP3308 or BP0634 or BP3191 or BP0310 or BP0625.
- H2O + 6-Aminohexanoate cyclic oligomer <=> [N-(6-Aminohexanoyl)]n in the system. 6-aminohexanoate-cyclic-oligomer amidohydrolase (EC 3.5.1.117), encoded by BP3624.
- [N-(6-Aminohexanoyl)]n <=> N-(6-Aminohexanoyl)-6-aminohexanoate in the system. R10979 (EC 3.5.1.46, 3.5.1.117), encoded by BP3624.

Genes: BP1923, BP0144, BP2097, BP0285, BP3624, BP1445, BP3308, BP0634, BP3191, BP0310, BP0625

Subsystem: Caprolactam degradation